Sphingolipid metabolism in Saccharomyces cerevisiae S288C
Subsystem of Model Exported from COBRA Toolbox (hongzhonglu/yeast_GEM_multi_omics_analysis), a genome-scale metabolic model of Saccharomyces cerevisiae S288C. It holds 15 reactions and 7 genes.

1. 3-dehydrosphinganine reductase (r_0041)
   3-ketosphinganine + H+ + NADPH -> NADP(+) + sphinganine  (cytoplasm)
   Genes: TSC10
   Note: model.S(602,36) curated (PR #222)

2. dihydroceramidase (r_0340)
   lignoceric acid + sphinganine <-> ceramide-1 (C24) + H2O  (cytoplasm)
   Genes: YDC1
   Note: model.S(611,297) curated (PR #222)

3. ceramide-1 hydroxylase (24C) (r_0260)
   ceramide-1 (C24) + H+ + NADPH + oxygen -> ceramide-2' (C24) + H2O + NADP(+)  (cytoplasm)
   Genes: SCS7

4. dihydroceramidase (r_0341)
   cerotic acid + sphinganine <-> ceramide-1 (C26) + H2O  (cytoplasm)
   Genes: YDC1
   Note: model.S(611,298) curated (PR #222)

5. ceramide-1 hydroxylase (26C) (r_0262)
   ceramide-1 (C26) + H+ + NADPH + oxygen -> ceramide-2' (C26) + H2O + NADP(+)  (cytoplasm)
   Genes: SCS7

6. sphingolipid long chain base kinase (sphinganine) (r_1007)
   ATP + sphinganine -> ADP + H+ + sphinganine 1-phosphate  (cytoplasm)
   Genes: LCB5 or LCB4

7. sphingoid base-phosphate phosphatase (sphinganine 1-phosphatase) (r_1005)
   H2O + sphinganine 1-phosphate -> phosphate + sphinganine  (cytoplasm)
   Genes: LCB3 or YSR3

8. ceramide-3 synthase (24C) (r_0267)
   ceramide-2 (C24) + H+ + NADPH + oxygen -> ceramide-3 (C24) + H2O + NADP(+)  (cytoplasm)
   Genes: SCS7

9. ceramide-4 synthase (24C) (r_0269)
   ceramide-3 (C24) + H+ + NADPH + oxygen -> ceramide-4 (C24) + H2O + NADP(+)  (cytoplasm)
   Genes: SCS7

10. ceramide-3 synthase (26C) (r_0268)
   ceramide-2 (C26) + H+ + NADPH + oxygen -> ceramide-3 (C26) + H2O + NADP(+)  (cytoplasm)
   Genes: SCS7

11. ceramide-4 synthase (26C) (r_0270)
   ceramide-3 (C26) + H+ + NADPH + oxygen -> ceramide-4 (C26) + H2O + NADP(+)  (cytoplasm)
   Genes: SCS7

12. dihydroceramidase (r_0342)
   ceramide-2 (C24) + H2O -> lignoceric acid + phytosphingosine  (cytoplasm)
   Genes: YDC1
   Note: model.S(611,299) curated (PR #222)

13. sphingolipid long chain base kinase (phytosphingosine) (r_1006)
   ATP + phytosphingosine -> ADP + H+ + phytosphingosine 1-phosphate  (cytoplasm)
   Genes: LCB5 or LCB4

14. sphingoid base-phosphate phosphatase (phytosphingosine 1-phosphate) (r_1004)
   H2O + phytosphingosine 1-phosphate -> phosphate + phytosphingosine  (cytoplasm)
   Genes: LCB3 or YSR3

15. dihydroceramidase (r_0343)
   ceramide-2 (C26) + H2O -> cerotic acid + phytosphingosine  (cytoplasm)
   Genes: YDC1
   Note: model.S(611,300) curated (PR #222)